SRR9206208.asm1 (Gibbons-Lab/2021_microbiome_course_data): genome-scale metabolic model of an organism or community that the file does not name
File SRR9206208.asm1.xml.gz in the GitHub repository Gibbons-Lab/2021_microbiome_course_data.
Description: This model was built with CarveMe version 1.5.1

The model has 2626 reactions, 1609 metabolites and 752 genes. Metabolites by compartment: cytosol 1077, periplasm 278, extracellular space 254.
The model file names no subsystems; reactions are grouped by the subsystem or pathway that their identifiers have in BiGG, VMH, KEGG or MetaCyc, so a group may be only a fragment of its pathway.

Subsystems (reactions, genes):
- Exchange and demand reactions: 249, 0
- Transport, Inner Membrane: 227, 83
- Alternate Carbon Metabolism: 142, 117
- Transport: 139, 91
- Nucleotide Salvage Pathway: 125, 60
- Cofactor and Prosthetic Group Biosynthesis: 121, 106
- Glycerophospholipid metabolism: 109, 17
- PHAs Metabolism: 95, 3
- Transport, Outer Membrane Porin: 88, 5
- Inorganic Ion Transport and Metabolism: 54, 52
- Nucleotide Metabolism: 46, 19
- Reactions with no subsystem: 45, 34
- Cell Envelope Biosynthesis: 44, 30
- Transport, Outer Membrane: 42, 8
- Transport, extracellular: 42, 31
- Fatty Acid Metabolism: 37, 11
- Arginine and proline metabolism: 33, 21
- Murein Recycling: 32, 16
- Amino Acid Metabolism: 31, 21
- Cholesterol degradation: 29, 2
- Membrane Lipid Metabolism: 29, 14
- Glycolysis / Gluconeogenesis: 29, 47
- Purine and Pyrimidine Biosynthesis: 28, 32
- Methionine Metabolism: 27, 19
- Oxidative Phosphorylation: 25, 36
- Valine, leucine, and isoleucine metabolism: 21, 22
- Cofactor and Prosthetic Group Metabolism: 21, 24
- Tyrosine, Tryptophan, and Phenylalanine Metabolism: 21, 28
- Pyrimidine metabolism: 21, 7
- Pyruvate metabolism: 20, 24
- Amino acids and related molecules: 18, 12
- Folate Metabolism: 18, 20
- Histidine metabolism: 18, 16
- Cysteine Metabolism: 17, 25
- Butanoate metabolism: 17, 15
- Citric Acid Cycle: 16, 21
- Threonine and Lysine Metabolism: 15, 22
- Pentose phosphate pathway: 15, 19
- Nitrogen metabolism: 14, 11
- Transport, solvent extrusion: 14, 8
- Starch and sucrose metabolism: 13, 9
- Glycine and Serine Metabolism: 12, 17
- Lipid Metabolism: 11, 6
- Purine metabolism: 11, 7
- Carbohydrates and related molecules: 11, 9
- Xenobiotic tolerance: 11, 4
- Murein Biosynthesis: 11, 8
- ATP-driven transport: 10, 6
- Lysine metabolism: 9, 4
- Alanine and Aspartate Metabolism: 9, 13
- Fructose and mannose metabolism: 8, 10
- Carbohydrate Metabolism: 8, 5
- Energy Production and Conversion: 8, 7
- Glycine, serine and threonine metabolism: 8, 10
- Iron uptake and metabolism: 8, 5
- Polyprenyl Metabolism: 8, 4
- Valine, leucine and isoleucine degradation: 8, 8
- Glutamate metabolism: 8, 16
- Metabolite Repair: 8, 2
- Central Metabolism: 7, 8
- Nucleotides and nucleic acids: 7, 3
- Transport, ABC system: 7, 6
- Alternate Carbon, Levulinate Metabolism: 7, 2
- Secondary transporters: 7, 6
- Nucleotides: 7, 7
- Redox Metabolism: 7, 7
- Fatty acid activation: 7, 4
- Fatty Acid Degradation: 6, 6
- Selenoamino acid metabolism: 6, 6
- Transport of unknown mechanism: 6, 1
- Methylglyoxal Metabolism: 6, 8
- Aromatic Compound degradation: 6, 4
- Folate biosynthesis: 6, 4
- Aromatic Compounds Degradation, B Ketoadipate pathway: 5, 0
- 4 hydroxyphenylacetate catabolism: 5, 1
- Lysine biosynthesis: 5, 5
- Thiamine metabolism: 5, 3
- TCA cycle: 5, 9
- Sulfur metabolism: 5, 3
- Alternate Carbon and Nitrogen source, Amines and Polyamines Metabolism: 5, 1
- Glyoxylate Metabolism: 5, 4
- Xylan Metabolism: 5, 3
- Vitamins and Cofactor Biosynthesis: 5, 3
- NAD Metabolism: 5, 3
- Lipids: 4, 6
- Propanoate metabolism: 4, 4
- Alginate biosynthesis: 4, 2
- Phenylalanine, tyrosine and tryptophan biosynthesis: 4, 4
- Heavy Metal Tolerance: 4, 3
- Galactose metabolism: 4, 4
- Energy Metabolism: 4, 3
- Membrane bioenergetics: 4, 5
- Sterol Biosynthesis: 4, 1
- Fatty acid synthesis: 4, 7
- Anaplerotic Reactions: 4, 4
- Pentose and glucuronate interconversions: 3, 3
- Amino acid metabolism: Valine, Leucine and Isoleucine biosynthesis: 3, 3
- Riboflavin metabolism: 3, 4
- Other Amino Acid Metabolism: 3, 2
- Nicotinate and nicotinamide metabolism: 3, 2
- Glyoxylate and dicarboxylate metabolism: 3, 5
- One carbon pool by folate: 3, 4
- Oxidoreduction of electron transfer metabolites: 3, 4
- Terpenoid backbone biosynthesis: 3, 3
- Stickland Reaction: 3, 2
- Mannan Metabolism: 3, 1
- Inositol phosphate metabolism: 3, 3
- Pantothenate and CoA biosynthesis: 2, 2
- Ubiquinone and other terpenoid-quinone biosynthesis: 2, 2
- Benzoate degradation: 2, 1
- Coenzymes and prosthetic groups: 2, 2
- Purine metabolism (De novo): 2, 2
- beta-Alanine metabolism: 2, 3
- ROS Detoxification: 2, 3
- Alternate Carbon, Ascorbate and Aldarate Metabolism: 2, 1
- Photosynthesis: 2, 2
- Glucan Metabolism: 2, 3
- Nitrite metabolism: 2, 2
- Tyrosine metabolism: 2, 1
- Channel-type facilitator: 2, 4
- Cell Wall/Membrane/Envelope Metabolism: 2, 2
- Biomass and maintenance functions: 2, 2
- Phosphonate and phosphate metabolism: 2, 0
- Gluconeogenesis: 2, 1
- Vitamin B6 metabolism: 2, 1
- Inorganic polyphosphates metabolism: 2, 1
- Aminosugar metabolism: 2, 8
- Alternate Carbon: 1, 1
- Alternate Carbon, Butanediol Metabolism: 1, 2
- Amino acid metabolism: Cysteine and Methionine metabolism: 1, 1
- IMP Biosynthesis: 1, 2
- Glycerolipid metabolism: 1, 2
- Alanine, aspartate and glutamate metabolism: 1, 1
- Cell Envelope Biosynthesis, Cellulose Metabolism: 1, 1
- Other function: 1, 1
- Alternate Carbon and Nitrogen source, D Amino acids Metabolism: 1, 0
- Alternate Carbon and Nitrogen source, Ectoine Metabolism: 1, 0
- Pyrimidine Biosynthesis: 1, 1
- Pyrimidine catabolism: 1, 3
- Methionine Salvage: 1, 0
- Methane metabolism: 1, 1
- Phosphate and sulfur: 1, 0
- Cholesterol metabolism: 1, 3
- Lysine degradation: 1, 0
- Photorespiration/Glyoxylate Degredation: 1, 1
- Calvin cycle/Pentose phosphate pathway: 1, 1
- Glutathione metabolism: 1, 2
- Hydrogen production: 1, 2
- Teichoic acid biosynthesis: 1, 1
- Sulfite metabolism: 1, 0
- Aromatic Compounds Degradation, Toluene Pathway: 1, 0
- Citrate cycle (TCA cycle): 1, 1
- Fatty acid elongation: 1, 5
- L-alpha-aminoadipic acid (L-AAA) biosynthesis: 1, 0
- Laminarine Metabolism: 1, 2
- Membrane Metabolism: 1, 1
- Cofactor and Prosthetic Group Biosynthesis, Terpenoid backbone biosynthesis: 1, 1
- Cofactor biosynthesis: Folate biosynthesis: 1, 2
- Respiratory chain: 1, 6
- Other: 1, 0
- Aromatic Acid Breakdown: 1, 1
- aminophosphonate metabolism: 1, 1
- Phenylalanine metabolism: 1, 0
- Aromatic Compounds Degradation, Phenylacetyl CoA Catabolom: 1, 0
- CoA Biosynthesis: 1, 1
- Translation: 1, 1
- Pyridoxine Metabolism: 1, 1
- Raffinose Metabolism: 1, 2
- Glycogen and sucrose metabolism: 1, 1
- FUM transport: 1, 1
- Thiamin Biosynthesis: 1, 1
- Tryptophan metabolism: 1, 6

Biomass reaction Biomass reaction: 0.000223 10-Formyltetrahydrofolate + 0.513689 L-Alanine + 0.000223 S-Adenosyl-L-methionine + 0.295792 L-Arginine + 0.241055 L-Asparagine + 0.241055 L-Aspartate + 54.1248 ATP + 0.005205 Calcium + 0.005205 Chloride + 0.000576 Coenzyme A + 0.0001 Co2+ + 0.133508 CTP + 0.000709 Copper + 0.09158 L-Cysteine + 0.026166 DATP + 0.027017 DCTP + 0.027017 DGTP + 0.026166 DTTP + 0.000223 Flavin adenine dinucleotide oxidized + 0.006715 Fe2+ + 0.007808 Iron (Fe3+) + 0.26316 L-Glutamine + 0.26316 L-Glutamate + 0.612638 Glycine + 0.215096 GTP + 48.6015 H2O + 0.094738 L-Histidine + 0.290529 L-Isoleucine + 0.195193 Potassium + 0.450531 L-Leucine + 0.343161 L-Lysine + 0.153686 L-Methionine + 0.008675 Magnesium + 0.000223 5,10-Methylenetetrahydrofolate + 0.000691 Manganese + 0.0001 Menaquinol 8 + 0.001831 Nicotinamide adenine dinucleotide + 0.000447 Nicotinamide adenine dinucleotide phosphate + 0.185265 L-Phenylalanine + 0.221055 L-Proline + 0.000223 Pyridoxal 5'-phosphate + 0.000223 Riboflavin C17H20N4O6 + 0.215792 L-Serine + 0.004338 Sulfate + 0.000223 5,6,7,8-Tetrahydrofolate + 0.000223 Thiamine diphosphate + 0.253687 L-Threonine + 0.056843 L-Tryptophan + 0.137896 L-Tyrosine + 0.1 Undecaprenyl-diphospho-N-acetylmuramoyl-(N-acetylglucosamine)-L-ala-D-glu-meso-2,6-diaminopimeloyl-D-ala-D-ala + 0.144104 UTP + 0.423162 L-Valine + 0.000341 Zinc => 53.95 ADP + 53.95 H+ + 53.9457 Phosphate + 0.773903 Diphosphate